Pathway: Biosynthesis of nucleotide sugars - Pseudomonas eucalypticola
KEGG pathway pez01250
Organism: Pseudomonas eucalypticola (Prokaryotes > Bacteria > other Gammaproteobacteria > Pseudomonas)
Genes are placed on KEGG's reference pathway by orthology. The organism may not use every step.
Class: Pathway map

[UDP-MurNAc biosynthesis, Fru-6P => UDP-MurNAc (module M00995, complete in this genome)]
1) D-Fructose 6-phosphate => D-Glucosamine 6-phosphate. L-Glutamine + D-Fructose 6-phosphate <=> L-Glutamate + D-Glucosamine 6-phosphate (R00768, EC 2.6.1.16). Catalysed by glutamine---fructose-6-phosphate transaminase (isomerizing): glmS (HWQ56_28630).
2) D-Glucosamine 6-phosphate => alpha-D-Glucosamine 1-phosphate. alpha-D-Glucosamine 1-phosphate <=> D-Glucosamine 6-phosphate (R02060, EC 5.4.2.10). Catalysed by phosphoglucosamine mutase: glmM (HWQ56_03825).
3) alpha-D-Glucosamine 1-phosphate => N-Acetyl-alpha-D-glucosamine 1-phosphate. Acetyl-CoA + alpha-D-Glucosamine 1-phosphate <=> CoA + N-Acetyl-alpha-D-glucosamine 1-phosphate (R05332, EC 2.3.1.157). Catalysed by bifunctional UDP-N-acetylglucosamine pyrophosphorylase / glucosamine-1-phosphate N-acetyltransferase: glmU (HWQ56_28640); glucosamine-1-phosphate N-acetyltransferase: HWQ56_07990.
4) N-Acetyl-alpha-D-glucosamine 1-phosphate => UDP-N-acetyl-alpha-D-glucosamine. UTP + N-Acetyl-alpha-D-glucosamine 1-phosphate <=> Diphosphate + UDP-N-acetyl-alpha-D-glucosamine (R00416, EC 2.7.7.23). Catalysed by bifunctional UDP-N-acetylglucosamine pyrophosphorylase / glucosamine-1-phosphate N-acetyltransferase: glmU.
5) UDP-N-acetyl-alpha-D-glucosamine => UDP-N-acetyl-3-(1-carboxyvinyl)-D-glucosamine. Phosphoenolpyruvate + UDP-N-acetyl-alpha-D-glucosamine <=> UDP-N-acetyl-3-(1-carboxyvinyl)-D-glucosamine + Orthophosphate (R00660, EC 2.5.1.7). Catalysed by UDP-N-acetylglucosamine 1-carboxyvinyltransferase: murA (HWQ56_24180).
6) UDP-N-acetyl-3-(1-carboxyvinyl)-D-glucosamine => UDP-N-acetylmuramate. UDP-N-acetylmuramate + NAD+ <=> UDP-N-acetyl-3-(1-carboxyvinyl)-D-glucosamine + NADH + H+ (R03191, EC 1.3.1.98). Catalysed by UDP-N-acetylmuramate dehydrogenase: murB (HWQ56_20725). Alternatively: UDP-N-acetylmuramate + NADP+ <=> UDP-N-acetyl-3-(1-carboxyvinyl)-D-glucosamine + NADPH + H+ (R03192, EC 1.3.1.98). Catalysed by UDP-N-acetylmuramate dehydrogenase: murB.

[CMP-KDO biosynthesis, ribulose-5P => CMP-KDO (module M00063, complete in this genome)]
1) D-Ribulose 5-phosphate => D-Arabinose 5-phosphate. D-Arabinose 5-phosphate <=> D-Ribulose 5-phosphate (R01530, EC 5.3.1.13). Catalysed by arabinose-5-phosphate isomerase: HWQ56_24215.
2) D-Arabinose 5-phosphate => 3-Deoxy-D-manno-octulosonate 8-phosphate. 3-Deoxy-D-manno-octulosonate 8-phosphate + Orthophosphate <=> Phosphoenolpyruvate + D-Arabinose 5-phosphate + H2O (R03254, EC 2.5.1.55). Catalysed by 2-dehydro-3-deoxyphosphooctonate aldolase (KDO 8-P synthase): kdsA (HWQ56_22045).
3) 3-Deoxy-D-manno-octulosonate 8-phosphate => 3-Deoxy-D-manno-octulosonate. 3-Deoxy-D-manno-octulosonate 8-phosphate + H2O <=> 3-Deoxy-D-manno-octulosonate + Orthophosphate (R03350, EC 3.1.3.45). Catalysed by 3-deoxy-D-manno-octulosonate 8-phosphate phosphatase (KDO 8-P phosphatase): HWQ56_24220.
4) 3-Deoxy-D-manno-octulosonate => CMP-3-deoxy-D-manno-octulosonate. CTP + 3-Deoxy-D-manno-octulosonate <=> Diphosphate + CMP-3-deoxy-D-manno-octulosonate (R03351, EC 2.7.7.38). Catalysed by 3-deoxy-manno-octulosonate cytidylyltransferase (CMP-KDO synthetase): kdsB (HWQ56_20735).

[Und-P-alpha-L-Ara4N biosynthesis, UDP-Glc => UDP-L-Ara4FN => Und-P-alpha-L-Ara4N (module M00761, complete in this genome)]
1) UDP-glucose => UDP-glucuronate. UDP-glucose + H2O + 2 NAD+ <=> UDP-glucuronate + 2 NADH + 2 H+ (R00286, EC 1.1.1.22). Catalysed by UDPglucose 6-dehydrogenase: HWQ56_11350.
2) UDP-glucuronate => UDP-L-Ara4O. UDP-glucuronate + NAD+ <=> UDP-L-Ara4O + CO2 + NADH + H+ (R07658, EC 1.1.1.305). Catalysed by UDP-4-amino-4-deoxy-L-arabinose formyltransferase / UDP-glucuronic acid dehydrogenase (UDP-4-keto-hexauronic acid decarboxylating): arnA (HWQ56_11375).
3) UDP-L-Ara4O => UDP-L-Ara4N. UDP-L-Ara4O + L-Glutamate <=> UDP-L-Ara4N + 2-Oxoglutarate (R07659, EC 2.6.1.87). Catalysed by UDP-4-amino-4-deoxy-L-arabinose-oxoglutarate aminotransferase: arnB (HWQ56_11385).
4) UDP-L-Ara4N => UDP-L-Ara4FN. 10-Formyltetrahydrofolate + UDP-L-Ara4N <=> Tetrahydrofolate + UDP-L-Ara4FN (R07660, EC 2.1.2.13). Catalysed by UDP-4-amino-4-deoxy-L-arabinose formyltransferase / UDP-glucuronic acid dehydrogenase (UDP-4-keto-hexauronic acid decarboxylating): arnA.
5) UDP-L-Ara4FN => Undecaprenyl phosphate alpha-L-Ara4FN. UDP-L-Ara4FN + di-trans,poly-cis-Undecaprenyl phosphate <=> Undecaprenyl phosphate alpha-L-Ara4FN + UDP (R07661, EC 2.4.2.53). Catalysed by undecaprenyl-phosphate 4-deoxy-4-formamido-L-arabinose transferase: arnC (HWQ56_11380).
6) Undecaprenyl phosphate alpha-L-Ara4FN => Undecaprenyl phosphate alpha-L-Ara4N. Undecaprenyl phosphate alpha-L-Ara4FN + H2O <=> Undecaprenyl phosphate alpha-L-Ara4N + Formate (R07662, EC 3.5.1.-). Catalysed by undecaprenyl phosphate-alpha-L-ara4FN deformylase: HWQ56_11370.

[dTDP-L-Rha biosynthesis, Glc-1P => dTDP-L-Rha (module M00793, complete in this genome)]
1) D-Glucose 1-phosphate => dTDP-glucose. dTTP + D-Glucose 1-phosphate <=> Diphosphate + dTDP-glucose (R02328, EC 2.7.7.24). Catalysed by glucose-1-phosphate thymidylyltransferase: rfbA (HWQ56_01725).
2) dTDP-glucose => dTDP-4-oxo-6-deoxy-D-glucose. dTDP-glucose <=> dTDP-4-oxo-6-deoxy-D-glucose + H2O (R06513, EC 4.2.1.46). Catalysed by dTDP-glucose 4,6-dehydratase: rfbB (HWQ56_01730).
3) dTDP-4-oxo-6-deoxy-D-glucose <=> dTDP-4-dehydro-beta-L-rhamnose (R06514, EC 5.1.3.13). Catalysed by dTDP-4-dehydrorhamnose 3,5-epimerase: rfbC (HWQ56_01720).
4) dTDP-4-dehydro-beta-L-rhamnose => dTDP-L-rhamnose. dTDP-L-rhamnose + NADP+ <=> dTDP-4-dehydro-beta-L-rhamnose + NADPH + H+ (R02777, EC 1.1.1.133). Catalysed by dTDP-4-dehydrorhamnose reductase: rfbD (HWQ56_01715), HWQ56_25730.

[UDP-MurNAc biosynthesis, anhMurNAc => UDP-MurNAc (module M00996, complete in this genome)]
1) 1,6-Anhydro-N-acetyl-beta-muramate => N-Acetylmuramic acid 6-phosphate. ATP + 1,6-Anhydro-N-acetyl-beta-muramate + H2O <=> ADP + N-Acetylmuramic acid 6-phosphate (R12755, EC 2.7.1.170). Catalysed by anhydro-N-acetylmuramic acid kinase: HWQ56_26030.
2) N-Acetylmuramic acid 6-phosphate => N-Acetylmuramate. N-Acetylmuramic acid 6-phosphate + H2O <=> N-Acetylmuramate + Orthophosphate (R11785, EC 3.1.3.105). Catalysed by N-acetyl-D-muramate 6-phosphate phosphatase: mupP (HWQ56_21455).
3) N-Acetylmuramate => N-Acetylmuramic acid alpha-1-phosphate. N-Acetylmuramate + ATP <=> N-Acetylmuramic acid alpha-1-phosphate + ADP (R11024, EC 2.7.1.221). Catalysed by N-acetylmuramate 1-kinase: HWQ56_26170.
4) N-Acetylmuramic acid alpha-1-phosphate => UDP-N-acetylmuramate. N-Acetylmuramic acid alpha-1-phosphate + UTP <=> UDP-N-acetylmuramate + Diphosphate (R11025, EC 2.7.7.99). Catalysed by N-acetyl-alpha-D-muramate 1-phosphate uridylyltransferase: HWQ56_26165.

[UDP-Glc biosynthesis, Glc => UDP-Glc (module M00549, complete in this genome)]
1) alpha-D-Glucose => alpha-D-Glucose 6-phosphate. ATP + alpha-D-Glucose <=> ADP + alpha-D-Glucose 6-phosphate (R01786, EC 2.7.1.2). Catalysed by glucokinase: HWQ56_05315.
2) alpha-D-Glucose 6-phosphate => D-Glucose 1-phosphate. D-Glucose 1-phosphate <=> alpha-D-Glucose 6-phosphate (R00959, EC 5.4.2.2). Catalysed by phosphoglucomutase: HWQ56_12370; phosphomannomutase / phosphoglucomutase: HWQ56_27985.
3) D-Glucose 1-phosphate => UDP-glucose. UTP + D-Glucose 1-phosphate <=> Diphosphate + UDP-glucose (R00289, EC 2.7.7.9). Catalysed by UTP--glucose-1-phosphate uridylyltransferase: galU (HWQ56_13135).

[UDP-QuiNAc biosynthesis, UDP-GlcNAc => UDP-QuiNAc (module M01009, complete in this genome)]
1) UDP-N-acetyl-alpha-D-glucosamine => UDP-2-acetamido-4-dehydro-2,6-dideoxyglucose. UDP-N-acetyl-alpha-D-glucosamine <=> UDP-2-acetamido-4-dehydro-2,6-dideoxyglucose + H2O (R10266, EC 4.2.1.135). Catalysed by UDP-N-acetylglucosamine 4,6-dehydratase: HWQ56_21295.
2) UDP-2-acetamido-4-dehydro-2,6-dideoxyglucose => UDP-2-acetamido-2,6-dideoxy-alpha-D-glucose. UDP-2-acetamido-4-dehydro-2,6-dideoxyglucose + NADPH + H+ <=> UDP-2-acetamido-2,6-dideoxy-alpha-D-glucose + NADP+ (R12556, EC 1.1.1.426). Catalysed by UDP-N-acetyl-alpha-D-quinovosamine dehydrogenase: HWQ56_26275. Alternatively: UDP-2-acetamido-4-dehydro-2,6-dideoxyglucose + NADH + H+ <=> UDP-2-acetamido-2,6-dideoxy-alpha-D-glucose + NAD+ (R12760, EC 1.1.1.426). Catalysed by UDP-N-acetyl-alpha-D-quinovosamine dehydrogenase: HWQ56_26275.

[GDP-Man biosynthesis, Fru-6P => GDP-Man (module M01000, complete in this genome)]
1) D-Fructose 6-phosphate <=> D-Mannose 6-phosphate. D-Mannose 6-phosphate <=> D-Fructose 6-phosphate (R00772, EC 5.3.1.8). Catalysed by mannose-1-phosphate guanylyltransferase / mannose-6-phosphate isomerase: HWQ56_04995, HWQ56_09945.
2) D-Mannose 6-phosphate <=> D-Mannose 1-phosphate (R01818, EC 5.4.2.8). Catalysed by phosphomannomutase / phosphoglucomutase: HWQ56_27985.
3) D-Mannose 1-phosphate => GDP-mannose. GTP + D-Mannose 1-phosphate <=> Diphosphate + GDP-mannose (R00885, EC 2.7.7.13). Catalysed by mannose-1-phosphate guanylyltransferase / mannose-6-phosphate isomerase: HWQ56_04995, HWQ56_09945.

[ADP-LDmanHep biosynthesis, sedoheptulose-7P => ADP-LDmanHep (module M00064, partly present)]
1) Sedoheptulose 7-phosphate <=> D-glycero-beta-D-manno-Heptose 7-phosphate (R05645, EC 5.3.1.28). Catalysed by D-sedoheptulose 7-phosphate isomerase: HWQ56_24060.
2) D-glycero-beta-D-manno-Heptose 7-phosphate => D-glycero-beta-D-manno-Heptose 1,7-bisphosphate. ATP + D-glycero-beta-D-manno-Heptose 7-phosphate <=> ADP + D-glycero-beta-D-manno-Heptose 1,7-bisphosphate (R05646, EC 2.7.1.167). Catalysed by D-beta-D-heptose 7-phosphate kinase / D-beta-D-heptose 1-phosphate adenosyltransferase: hldE (HWQ56_02575).
3) D-glycero-beta-D-manno-Heptose 1,7-bisphosphate => D-glycero-beta-D-manno-Heptose 1-phosphate. D-glycero-beta-D-manno-Heptose 1,7-bisphosphate + H2O <=> D-glycero-beta-D-manno-Heptose 1-phosphate + Orthophosphate (R05647, EC 3.1.3.82). Catalysed by D-glycero-D-manno-heptose 1,7-bisphosphate phosphatase: gmhB (HWQ56_00060).
4) D-glycero-beta-D-manno-Heptose 1-phosphate => ADP-D-glycero-beta-D-manno-heptose. ATP + D-glycero-beta-D-manno-Heptose 1-phosphate <=> Diphosphate + ADP-D-glycero-beta-D-manno-heptose (R05644, EC 2.7.7.70). Catalysed by D-beta-D-heptose 7-phosphate kinase / D-beta-D-heptose 1-phosphate adenosyltransferase: hldE.
5) ADP-D-glycero-beta-D-manno-heptose => ADP-L-glycero-beta-D-manno-heptose. Reaction R05176. No gene is listed for this step.

[GDP-DDmanHep biosynthesis, sedoheptulose-7P => GDP-DDmanHep (module M01028, partly present)]
1) Sedoheptulose 7-phosphate <=> D-glycero-alpha-D-manno-Heptose 7-phosphate (R09769, EC 5.3.1.28). Catalysed by D-sedoheptulose 7-phosphate isomerase: HWQ56_24060.
2) D-glycero-alpha-D-manno-Heptose 7-phosphate => D-glycero-alpha-D-manno-Heptose 1,7-bisphosphate. Reaction R09770. No gene is listed for this step.
3) D-glycero-alpha-D-manno-Heptose 1,7-bisphosphate => D-glycero-alpha-D-manno-Heptose 1-phosphate. D-glycero-alpha-D-manno-Heptose 1,7-bisphosphate + H2O <=> D-glycero-alpha-D-manno-Heptose 1-phosphate + Orthophosphate (R09771, EC 3.1.3.83). Catalysed by D-glycero-D-manno-heptose 1,7-bisphosphate phosphatase: gmhB.
4) D-glycero-alpha-D-manno-Heptose 1-phosphate => GDP-D-glycero-alpha-D-manno-heptose. Reaction R09772. No gene is listed for this step.

[Further reactions]
  CDP-4-dehydro-6-deoxy-D-glucose => CDP-4-dehydro-3,6-dideoxy-D-glucose. CDP-4-dehydro-3,6-dideoxy-D-glucose + NAD+ + H2O <=> CDP-4-dehydro-6-deoxy-D-glucose + NADH + H+ (R03391, EC 1.17.1.1). Catalysed by CDP-4-dehydro-6-deoxyglucose reductase, E3: HWQ56_01465.
  CDP-4-dehydro-6-deoxy-D-glucose => CDP-4-dehydro-3,6-dideoxy-D-glucose. CDP-4-dehydro-3,6-dideoxy-D-glucose + NADP+ + H2O <=> CDP-4-dehydro-6-deoxy-D-glucose + NADPH + H+ (R03392, EC 1.17.1.1). Catalysed by CDP-4-dehydro-6-deoxyglucose reductase, E3: HWQ56_01465.
  UDP-glucose <=> UDP-alpha-D-galactose (R00291, EC 5.1.3.2). Catalysed by UDP-glucose 4-epimerase: HWQ56_25725.
  GDP-mannose => GDP-D-mannuronate. GDP-mannose + H2O + 2 NAD+ <=> GDP-D-mannuronate + 2 NADH + 2 H+ (R00880, EC 1.1.1.132). Catalysed by GDP-mannose 6-dehydrogenase: HWQ56_05050.
  alpha-D-Glucose 6-phosphate <=> D-Fructose 6-phosphate (R13199, EC 5.3.1.9). Catalysed by glucose-6-phosphate isomerase: pgi (HWQ56_03910).
  N-Acetyl-D-glucosamine => N-Acetyl-alpha-D-glucosamine 1-phosphate. N-Acetyl-D-glucosamine + ATP <=> N-Acetyl-alpha-D-glucosamine 1-phosphate + ADP (R08968, EC 2.7.1.162, 2.7.1.-). Catalysed by N-acetylmuramate 1-kinase: HWQ56_26170.
  D-Fructose => D-Fructose 6-phosphate. ATP + D-Fructose <=> ADP + D-Fructose 6-phosphate (R00760, EC 2.7.1.4). Catalysed by fructokinase: HWQ56_13930.

[Modules complete in this genome]
  CMP-KDO biosynthesis, ribulose-5P => CMP-KDO (M00063)
  UDP-Glc biosynthesis, Glc => UDP-Glc (M00549)
  Und-P-alpha-L-Ara4N biosynthesis, UDP-Glc => UDP-L-Ara4FN => Und-P-alpha-L-Ara4N (M00761)
  dTDP-L-Rha biosynthesis, Glc-1P => dTDP-L-Rha (M00793)
  UDP-GlcNAc biosynthesis, prokaryotes, Fru-6P => UDP-GlcNAc (M00909)
  UDP-MurNAc biosynthesis, Fru-6P => UDP-MurNAc (M00995)
  UDP-QuiNAc biosynthesis, UDP-GlcNAc => UDP-QuiNAc (M01009)
  UDP-MurNAc biosynthesis, anhMurNAc => UDP-MurNAc (M00996)
  GDP-Man biosynthesis, Fru-6P => GDP-Man (M01000)
